Pathway: Penicillin and cephalosporin biosynthesis - Streptomyces sp. 4F
KEGG pathway strf00311
Organism: Streptomyces sp. 4F (Prokaryotes > Bacteria > Actinomycetota > Streptomyces)
The steps and any description are KEGG's general ones. This genome's genes are matched to them by orthology.
Class: Metabolism > Biosynthesis of other secondary metabolites

[Reactions]
* Isopenicillin N <=> Penicillin N (R04147, EC 5.1.1.17). Catalysed by isopenicillin-N epimerase: ASR50_18190.
* Cephalosporin C => Deacetylcephalosporin C. Cephalosporin C + H2O <=> Deacetylcephalosporin C + Acetate (R03062, EC 3.1.1.41). Catalysed by cephalosporin-C deacetylase: ASR50_04825, ASR50_27250, ASR50_28890.
* Cephalosporin C => (7R)-7-(5-Carboxy-5-oxopentanoyl)aminocephalosporinate. Cephalosporin C + H2O + Oxygen <=> (7R)-7-(5-Carboxy-5-oxopentanoyl)aminocephalosporinate + Ammonia + Hydrogen peroxide (R07400, EC 1.4.3.3). Catalysed by D-amino-acid oxidase: ASR50_30365.
* Penicillin => 6-Aminopenicillanate. Penicillin + H2O <=> Carboxylate + 6-Aminopenicillanate (R02170, EC 3.5.1.11). Catalysed by penicillin G amidase: ASR50_17540, ASR50_19365.
* Penicillin => Penicilloic acid. Penicillin + H2O <=> Penicilloic acid (R06363, EC 3.5.2.6). Catalysed by beta-lactamase class A: ASR50_16190, ASR50_16205.
